Phenylobacterium-zucineum (paromita98/RECONSTRUCTION-OF-GENOME-SCALE-METABOLIC-MODEL): myo-inositol degradation I
Organism: Phenylobacterium zucineum
3 reactions and 3 genes.

- NAD + CoA + 3-Oxopropanoate => CO2 + NADH + Acetyl-CoA in the cytosol. 3-Oxopropanoate:NAD+ oxidoreductase (decarboxylating, CoA-acetylating) (EC 1.2.1.18), encoded by NC_011144_1_202671_204122 or NC_011144_1_2230139_2228661 or NC_011144_1_2827371_2826100.
- NADP + CoA + 3-Oxopropanoate => CO2 + NADPH + Acetyl-CoA in the cytosol. 3-Oxopropanoate:NADP+ oxidoreductase (decarboxylating, CoA-acetylating) (EC 1.2.1.18), encoded by NC_011144_1_202671_204122 or NC_011144_1_2230139_2228661 or NC_011144_1_2827371_2826100.
- NADP + CoA + 3-Oxopropanoate <=> H+ + NADPH + Malonyl-CoA in the cytosol. 3-oxopropanoate:NADP+ oxidoreductase (CoA-malonylating) (EC 1.2.1.18), encoded by NC_011144_1_202671_204122 or NC_011144_1_2230139_2228661 or NC_011144_1_2827371_2826100.

Genes: NC_011144_1_202671_204122, NC_011144_1_2230139_2228661, NC_011144_1_2827371_2826100